Dialister invisus DSM 15470 (cgj-tang/MAMBO_MCMC_run): Propanoate metabolism
Organism: Dialister invisus DSM 15470
6 reactions and 7 genes.
The model file names no subsystems; reactions are grouped by the subsystem or pathway that their identifiers have in BiGG, VMH, KEGG or MetaCyc, so a group may be only a fragment of its pathway.

1. 2-Hydroxybutyrate:NAD+ oxidoreductase (2HBO), EC 1.1.1.27
   2-Hydroxybutyrate + NAD+ <-> 2-Oxobutanoate + H+ + NADH  (cytosol)
   Genes: g.2571.peg.840 [g4] or g.2571.peg.953 [g5]

2. Acetoacetyl-CoA:acetate CoA-transferase (AACOAT), EC 6.2.1.16
   acetoacetate + ATP + CoA -> Acetoacetyl-CoA + AMP + Diphosphate  (cytosol)
   Genes: Unknown [g8] and g.2571.peg.947 [g15]

3. Methylmalonyl-CoA mutase (MMM2r), EC 5.4.99.2
   Succinyl-CoA <-> (R)-methylmalonyl-CoA(5-)  (cytosol)
   Genes: g.2571.peg.1382 [g254]

4. 3-Oxopropanoate:NADP+ oxidoreductase (decarboxylating, CoA-acetylating) (MMSAD5)
   CoA + 3-oxopropanoate + NADP+ <-> H+ + Malonyl-CoA + NADPH  (cytosol)
   Genes: g.2571.peg.1660 [g17]

5. Malonyl CoA pyruvate carboxytransferase (MALCOAPYRCT)
   Malonyl-CoA + pyruvate <-> Acetyl-CoA + Oxaloacetate  (cytosol)
   Genes: g.2571.peg.319 [g241]

6. S 2 Methyl 3 oxopropanoyl CoA pyruvate carboxyltransferase (PYRCT)
   (S)-methylmalonyl-CoA(5-) + pyruvate <-> Oxaloacetate + Propanoyl-CoA  (cytosol)
   Genes: g.2571.peg.319 [g241]

Genes: g.2571.peg.840, g.2571.peg.953, Unknown, g.2571.peg.947, g.2571.peg.319, g.2571.peg.1382, g.2571.peg.1660